Pyrimidine metabolism in Cutibacterium acnes
Subsystem of 1747.94 (emmamglass/PATHGENN), a genome-scale metabolic model of Cutibacterium acnes. It holds 66 reactions and 58 genes.
The model file names no subsystems; reactions are grouped by the subsystem or pathway that their identifiers have in BiGG, VMH, KEGG or MetaCyc, so a group may be only a fragment of its pathway.
The model names genes by KEGG entries, such as gba:J421_2815. These are probably homologs, not this organism's own genes.

1. 3-Hydroxypropionate:Nadp+ Oxidoreductase (rxn16149_c), EC 1.1.1.-, 1.1.1.298
   NADP + Hydracrylic acid <=> NADPH + 3-Oxopropanoate + H+  (cytosol)
   Genes: gba:J421_2815 or rgi:RGI145_12610

2. 5'-Nucleotidase (Dcmp) (rxn29952_c), EC 3.1.3.-, 3.1.3.5
   dCMP + H2O => Deoxycytidine + Phosphate  (cytosol)
   Genes: pac:PPA2097 or mprt:ET475_05885 or orm:HTY61_18995 or cet:B8281_00680 or bln:Blon_2163 or aez:C3E78_14010 or pad:TIIST44_03175 or bana:BARAN1_0251

3. Deoxycytidine aminohydrolase (rxn01800_c), EC 3.5.4.14, 3.5.4.5
   H2O + H+ + Deoxycytidine <=> NH3 + Deoxyuridine  (cytosol)
   Genes: pak:HMPREF0675_4783 or dau:Daud_2046

4. deoxyuridine:orthophosphate 2-deoxy-D-ribosyltransferase (rxn01799_c), EC 2.4.2.1, 2.4.2.23, 2.4.2.3
   Phosphate + Deoxyuridine <=> Uracil + deoxyribose-1-phosphate  (cytosol)
   Genes: pad:TIIST44_01430 or cacn:RN83_07280

5. UMP diphosphorylase (rxn29942_c), EC 2.4.2.9
   Uracil + PRPP => PPi + H+ + UMP  (cytosol)
   Genes: pac:PPA2184 or pad:TIIST44_09655

6. Rxnqt-4150 (rxn31059_c), EC 3.1.3.5
   H2O + UMP => Uridine + Phosphate  (cytosol)
   Genes: pac:PPA2097 or mprt:ET475_05885 or orm:HTY61_18995 or cet:B8281_00680 or bln:Blon_2163 or aez:C3E78_14010 or pad:TIIST44_03175 or bana:BARAN1_0251

7. Cytidine Deaminase (rxn33463_c), EC 3.5.4.5
   H2O + H+ + Cytidine <=> NH3 + Uridine  (cytosol)
   Genes: pak:HMPREF0675_4783 or dau:Daud_2046

8. ITP:uridine 5'-phosphotransferase (rxn00715_c), EC 2.7.1.48
   ITP + Uridine <=> H+ + IDP + UMP  (cytosol)
   Genes: brx:BH708_06830 or pac:PPA1725

9. ITP:cytidine 5'-phosphotransferase (rxn00707_c), EC 2.7.1.48
   ITP + Cytidine <=> CMP + H+ + IDP  (cytosol)
   Genes: brx:BH708_06830 or pac:PPA1725

10. dUTP:uridine 5'-phosphotransferase (rxn01679_c), EC 2.7.1.48
   Uridine + dUTP <=> H+ + UMP + dUDP  (cytosol)
   Genes: brx:BH708_06830 or pac:PPA1725

11. dGTP:uridine 5'-phosphotransferase (rxn01370_c), EC 2.7.1.48
   dGTP + Uridine <=> H+ + UMP + dGDP  (cytosol)
   Genes: brx:BH708_06830 or pac:PPA1725

12. GTP:uridine 5'-phosphotransferase (rxn38833_c), EC 2.7.1.48
   GTP + Uridine <=> GDP + H+ + UMP  (cytosol)
   Genes: brx:BH708_06830 or pac:PPA1725

13. UTP:uridine 5'-phosphotransferase (rxn00712_c), EC 2.7.1.48
   UTP + Uridine <=> UDP + H+ + UMP  (cytosol)
   Genes: brx:BH708_06830 or pac:PPA1725

14. dCTP:uridine 5'-phosphotransferase (rxn01674_c), EC 2.7.1.48
   Uridine + dCTP <=> H+ + UMP + dCDP  (cytosol)
   Genes: brx:BH708_06830 or pac:PPA1725

15. dTTP:uridine 5'-phosphotransferase (rxn01516_c), EC 2.7.1.48
   Uridine + TTP <=> H+ + UMP + dTDP  (cytosol)
   Genes: brx:BH708_06830 or pac:PPA1725

16. ATP:uridine 5'-phosphotransferase (rxn38831_c), EC 2.7.1.48
   ATP + Uridine <=> ADP + H+ + UMP  (cytosol)
   Genes: brx:BH708_06830 or pac:PPA1725

17. dATP:uridine 5'-phosphotransferase (rxn01129_c), EC 2.7.1.48
   dATP + Uridine <=> H+ + UMP + dADP  (cytosol)
   Genes: brx:BH708_06830 or pac:PPA1725

18. Ump Kinase (rxn32095_c), EC 2.7.4.14, 2.7.4.22, 2.7.4.4
   ATP + H+ + UMP <=> ADP + UDP  (cytosol)
   Genes: pad:TIIST44_08580 or pad:TIIST44_00600

19. dATP:cytidine 5'-phosphotransferase (rxn01128_c), EC 2.7.1.48
   dATP + Cytidine <=> CMP + H+ + dADP  (cytosol)
   Genes: brx:BH708_06830 or pac:PPA1725

20. Dtdp Phosphotransferase (rxn32898_c), EC 2.7.4.6
   dTDP + ATP <=> ADP + TTP  (cytosol)
   Genes: pac:PPA0823

21. dTTP:cytidine 5'-phosphotransferase (rxn01515_c), EC 2.7.1.48
   TTP + Cytidine <=> CMP + H+ + dTDP  (cytosol)
   Genes: brx:BH708_06830 or pac:PPA1725

22. Thymidylate Kinase (rxn33672_c), EC 2.7.4.12, 2.7.4.13, 2.7.4.9
   ATP + H+ + dTMP <=> ADP + dTDP  (cytosol)
   Genes: pad:TIIST44_05910 or fsy:FsymDg_4341 or erz:ER308_07000

23. 2'-Deoxycytidine diphosphate:oxidized-thioredoxin 2'-oxidoreductase (rxn30430_c), EC 1.17.4.1
   CDP + trdrd <=> dCDP + H2O + trdox  (cytosol)
   Genes: cacn:RN83_05490 or pac:PPA2121 or pac:PPA2122 or nbv:T478_1341

24. Dcdp Phosphotransferase (rxn32308_c), EC 2.7.4.6
   ATP + dCDP <=> dCTP + ADP  (cytosol)
   Genes: pac:PPA0823

25. dCTP:cytidine 5'-phosphotransferase (rxn01705_c), EC 2.7.1.48
   dCTP + Cytidine <=> CMP + H+ + dCDP  (cytosol)
   Genes: brx:BH708_06830 or pac:PPA1725

26. Cytidylate Kinase (rxn28376_c), EC 2.7.4.14, 2.7.4.25
   ATP + H+ + dCMP <=> ADP + dCDP  (cytosol)
   Genes: pad:TIIST44_08580

27. 2'-Deoxyuridine 5'-diphosphate:oxidized-thioredoxin (rxn30431_c), EC 1.17.4.1
   UDP + trdrd <=> dUDP + H2O + trdox  (cytosol)
   Genes: cacn:RN83_05490 or pac:PPA2121 or pac:PPA2122 or nbv:T478_1341

28. Dudp Phosphotransferase (rxn33340_c), EC 2.7.4.6
   ATP + dUDP <=> dUTP + ADP  (cytosol)
   Genes: pac:PPA0823

29. Dutp Pyrophosphatase (rxn32257_c), EC 3.6.1.19, 3.6.1.23
   H2O + dUTP => PPi + 2 H+ + dUMP  (cytosol)
   Genes: pad:TIIST44_07480 or pac:PPA1054 or cst:CLOST_0588 or pac:PPA1673

30. 5'-Nucleotidase (Dump) (rxn29956_c), EC 3.1.3.5
   dUMP + H2O => Deoxyuridine + Phosphate  (cytosol)
   Genes: pac:PPA2097 or mprt:ET475_05885 or orm:HTY61_18995 or cet:B8281_00680 or bln:Blon_2163 or aez:C3E78_14010 or pad:TIIST44_03175 or bana:BARAN1_0251

31. ATP:deoxyuridine 5'-phosphotransferase (rxn01518_c), EC 2.7.1.21
   ATP + Deoxyuridine <=> ADP + H+ + dUMP  (cytosol)
   Genes: pad:TIIST44_09375

32. ATP:dUMP phosphotransferase (rxn30447_c), EC 2.7.4.4, 2.7.4.9
   ATP + H+ + dUMP <=> ADP + dUDP  (cytosol)
   Genes: pad:TIIST44_05910 or fsy:FsymDg_4341 or erz:ER308_07000

33. dUTP:cytidine 5'-phosphotransferase (rxn01706_c), EC 2.7.1.48
   dUTP + Cytidine <=> CMP + H+ + dUDP  (cytosol)
   Genes: brx:BH708_06830 or pac:PPA1725

34. Dcmp Aminohydrolase (rxn31917_c), EC 3.5.4.12
   H2O + H+ + dCMP <=> NH3 + dUMP  (cytosol)
   Genes: pak:HMPREF0675_5010

35. 5,10-Methylenetetrahydrofolate:dUMP C-methyltransferase (rxn32556_c), EC 2.1.1.45
   5-10-Methylenetetrahydrofolate + dUMP => dTMP + Dihydrofolate  (cytosol)
   Genes: pac:PPA1672

36. 5'-nucleotidase (dTMP) (rxn29955_c), EC 3.1.3.35, 3.1.3.5
   dTMP + H2O => Thymidine + Phosphate  (cytosol)
   Genes: pac:PPA2097 or mprt:ET475_05885 or orm:HTY61_18995 or cet:B8281_00680 or bln:Blon_2163 or aez:C3E78_14010 or pad:TIIST44_03175 or bana:BARAN1_0251

37. Thymidine:Phosphate Deoxy-Alpha-D-Ribosyltransferase (rxn01146_c), EC 2.4.2.2, 2.4.2.4
   Phosphate + Thymidine <=> Thymine + deoxyribose-1-phosphate  (cytosol)
   Genes: cacn:RN83_07280

38. 5-Methylcytosine aminohydrolase (rxn01025_c), EC 3.5.4.1
   5-Methylcytosine + H2O + H+ <=> Thymine + NH3  (cytosol)
   Genes: sfa:Sfla_2548

39. ATP:thymidine 5'-phosphotransferase (rxn01143_c), EC 2.7.1.21
   Thymidine + ATP <=> dTMP + ADP + H+  (cytosol)
   Genes: pad:TIIST44_09375

40. Thioredoxin Reductase (Nadph) (rxn32758_c), EC 1.6.4.5, 1.8.1.9
   NADPH + H+ + trdox <=> NADP + trdrd  (cytosol)
   Genes: sync:CB0101_05815 or pad:TIIST44_04365 or tfa:BW733_11380 or tac:Ta0984 or mjl:Mjls_5689

41. dGTP:cytidine 5'-phosphotransferase (rxn01510_c), EC 2.7.1.48
   dGTP + Cytidine <=> CMP + H+ + dGDP  (cytosol)
   Genes: brx:BH708_06830 or pac:PPA1725

42. Cytidine-5'-Monophosphate Phosphohydrolase (rxn32982_c), EC 3.1.3.5, 3.1.3.91
   CMP + H2O => Cytidine + Phosphate  (cytosol)
   Genes: pac:PPA2097 or mprt:ET475_05885 or orm:HTY61_18995 or cet:B8281_00680 or bln:Blon_2163 or aez:C3E78_14010 or pad:TIIST44_03175 or bana:BARAN1_0251

43. UTP:cytidine 5'-phosphotransferase (rxn00368_c), EC 2.7.1.48
   UTP + Cytidine <=> UDP + CMP + H+  (cytosol)
   Genes: brx:BH708_06830 or pac:PPA1725

44. ATP:cytidine 5'-phosphotransferase (rxn00365_c), EC 2.7.1.-, 2.7.1.213, 2.7.1.48
   ATP + Cytidine <=> ADP + CMP + H+  (cytosol)
   Genes: brx:BH708_06830 or pac:PPA1725

45. GTP:cytidine 5'-phosphotransferase (rxn00369_c), EC 2.7.1.-, 2.7.1.48
   GTP + Cytidine <=> GDP + CMP + H+  (cytosol)
   Genes: brx:BH708_06830 or pac:PPA1725

46. Beta-ureidopropionase (rxn33392_c), EC 3.5.1.6
   3-Ureidopropanoate + H2O + 2 H+ => beta-Alanine + CO2 + NH3  (cytosol)
   Genes: pad:TIIST44_03575

47. 3-Ureidoisobutyrate amidohydrolase (rxn15490_c), EC 3.5.1.6
   3-Ureidoisobutyrate + H2O + 2 H+ => L-3-Amino-isobutyrate + CO2 + NH3  (cytosol)
   Genes: pad:TIIST44_03575

48. ATP:UDP phosphotransferase (rxn33550_c), EC 2.7.4.6
   ATP + UDP <=> ADP + UTP  (cytosol)
   Genes: pac:PPA0823

49. CTP synthase (rxn33242_c), EC 6.3.4.2
   H2O + ATP + L-Glutamine + UTP => ADP + Phosphate + L-Glutamate + CTP + 2 H+  (cytosol)
   Genes: hhm:BN341_18130 or pad:TIIST44_07585

50. ATP:CDP phosphotransferase (rxn32981_c), EC 2.7.4.6
   ATP + CDP <=> ADP + CTP  (cytosol)
   Genes: pac:PPA0823

51. Utp:Ammonia Ligase (Adp-Forming) (rxn32058_c), EC 6.3.4.2
   ATP + NH3 + UTP => ADP + Phosphate + CTP + 2 H+  (cytosol)
   Genes: hhm:BN341_18130 or pad:TIIST44_07585

52. Atp:2'-Deoxy-5-Hydroxymethylcytidine-5'-Diphosphate Phosphotransferase (rxn00107_c), EC 2.7.4.6
   2'-Deoxy-5-hydroxymethylcytidine-5'-diphosphate + ATP <=> 2'-Deoxy-5-hydroxymethylcytidine-5'-triphosphate + ADP  (cytosol)
   Genes: pac:PPA0823

53. CARBPSYN-RXN (rxn38060_c), EC 6.3.5.5
   H2O + 2 ATP + L-Glutamine + H2CO3 => 2 ADP + Phosphate + L-Glutamate + 2 H+ + Carbamoylphosphate  (cytosol)
   Genes: pad:TIIST44_09640 or haxi:HAALTHF_04080n or cacn:RN83_05360

54. ASPCARBTRANS-RXN (rxn35448_c), EC 2.1.3.2
   L-Aspartate + Carbamoylphosphate => N-Carbamoyl-L-aspartate + Phosphate + H+  (cytosol)
   Genes: pad:TIIST44_09650

55. Dihydroorotase (rxn35449_c), EC 3.5.2.3
   H+ + N-Carbamoyl-L-aspartate <=> H2O + S-Dihydroorotate  (cytosol)
   Genes: pad:TIIST44_09645 or pphr:APZ00_20045

56. Dihydroorotate Dehydrogenase (Ambiguous) (rxn38082_c), EC 1.3.3.1, 1.3.98.1
   S-Dihydroorotate + O2 => Orotate + H2O2  (cytosol)
   Genes: pad:TIIST44_05455

57. (S)-Dihydroorotate:Nad+ Oxidoreductase (rxn01361_c), EC 1.3.1.14, 1.3.3.2
   NAD + S-Dihydroorotate <=> NADH + H+ + Orotate  (cytosol)
   Genes: dpi:BN4_10892 or cacn:RN83_05370

58. OPRT (rxn38243_c), EC 2.4.2.10
   PPi + H+ + Orotidylic acid <=> PRPP + Orotate  (cytosol)
   Genes: pad:TIIST44_09615

59. 2',3'-Cyclic UMP 3'-nucleotidohydrolase (rxn19341_c), EC 3.1.4.16
   2',3'-Cyclic UMP + H2O <=> 3'-UMP + H+  (cytosol)
   Genes: pad:TIIST44_02155 or dge:Dgeo_0627

60. 3'-nucleotidase (3'-UMP) (rxn17767_c), EC 3.1.3.6
   H2O + 3'-UMP => Phosphate + Uridine  (cytosol)
   Genes: pad:TIIST44_02155 or dge:Dgeo_0627

61. 2',3'-Cyclic CMP 3'-nucleotidohydrolase (rxn19340_c), EC 3.1.4.16
   2',3'-Cyclic CMP + H2O <=> 3'-CMP + H+  (cytosol)
   Genes: pad:TIIST44_02155 or dge:Dgeo_0627

62. 3'-nucleotidase (3'-cMP) (rxn17766_c), EC 3.1.3.6
   H2O + 3'-CMP => Phosphate + Cytidine  (cytosol)
   Genes: pad:TIIST44_02155 or dge:Dgeo_0627

63. ODCase (rxn38244_c), EC 4.1.1.23
   Orotidylic acid + H+ => CO2 + UMP  (cytosol)
   Genes: pad:TIIST44_09620

64. Cytosine aminohydrolase (rxn00717_c), EC 3.5.4.1
   Cytosine + H2O + H+ => NH3 + Uracil  (cytosol)
   Genes: sfa:Sfla_2548

65. Cytidylate Kinase (rxn27766_c), EC 2.7.4.14, 2.7.4.25
   ATP + CMP + H+ <=> ADP + CDP  (cytosol)
   Genes: pad:TIIST44_08580

66. P1,P4-Bis(5'-Uridyl)-Tetraphosphate Uridylohydrolase (rxn00714_c), EC 3.6.1.17
   UppppU + H2O => UTP + H+ + UMP  (cytosol)
   Genes: tth:TT_C1859